# Phospholipid Biosynthesis CL(14:0/16:0/14:0/16:1(9Z)) (SMP0603558)

Organism: Escherichia coli O55:H7 str. CB9615
Category: Metabolite Pathway / Metabolic

## Description
Phospholipids are membrane components in E. coli. The major phospholipids of E. coli are phosphatidylethanolamine, phosphatidylglycerol, and cardiolipin. All phospholipids contain sn-glycerol-3-phosphate esterified with fatty acids at the sn-1 and sn-2 positions. The reaction starts from a glycerone phosphate (dihydroxyacetone phosphate) produced in glycolysis. The glycerone phosphate is transformed into an sn-glycerol 3-phosphate (glycerol 3 phosphate) by NADPH-driven glycerol-3-phosphate dehydrogenase. sn-Glycerol 3-phosphate is transformed to a 1-acyl-sn-glycerol 3-phosphate (lysophosphatidic acid). This can be achieved by an sn-glycerol-3-phosphate acyltransferase that interacts either with a long-chain acyl-CoA or with an acyl-[acp]. The 1-acyl-sn-glycerol 3-phosphate is transformed into a 1,2-diacyl-sn-glycerol 3-phosphate (phosphatidic acid) through a 1-acylglycerol-3-phosphate O-acyltransferase. This compound is then converted into a CPD-diacylglycerol through a CTP phosphatidate cytididyltransferase. CPD-diacylglycerol can be transformed either into an L-1-phosphatidylserine or an L-1-phosphatidylglycerol-phosphate through a phosphatidylserine synthase or a phosphatidylglycerophosphate synthase, respectively. The L-1-phosphatidylserine transforms into L-1-phosphatidylethanolamine through a phosphatidylserine decarboxylase. On the other hand, L-1-phosphatidylglycerol-phosphate gets transformed into an L-1-phosphatidyl-glycerol through a phosphatidylglycerophosphatase. These 2 products combine to produce a cardiolipin and an ethanolamine. The L-1 phosphatidyl-glycerol can also interact with cardiolipin synthase resulting in a glycerol and a cardiolipin.

## References
PMID 8041620, PMID 9278503, PMID 16738553, PMID 10074094, PMID 6251087, PMID 6997313, PMID 1557036, PMID 2995358, PMID 2002065, PMID 9205837, PMID 3042771, PMID 7610040, PMID 3003065, PMID 8195097, PMID 9097040, PMID 2846511, PMID 8940025